Organism: Saccharomyces cerevisiae
Category: Metabolite Pathway / Metabolic

## Summary
The biosynthesis of cardiolipin (CL) begins in the endoplasmic reticulum. Glycerone phosphate interacts with an NADPH resulting in the release of NADP and glycerol 3-phosphate. Glycerol 3-phosphate reacts with glycerol-3-phosphate O-acyltransferase resulting in the release of 1-acyl-sn-glycerol 3-phosphate (lysophosphatidic acid or LysoPA). The resulting compound reacts with an acyl-CoA via lysophosphatidate acyltransferase, resulting in the release of a phosphatidic acid (PA or 1,2-diacyl-sn-glycerol 3-phosphate). Phosphatidic acid is transported to the mitochondrial outer membrane. Once in, it gets transported into the mitochondrial inner membrane. The phosphatidic acid reacts with cytidine triphosphate through a phosphatidate cytidyltransferase resulting in the release of a CDP-diacylglycerol (CDP-DG). The resulting compound reacts with a glycerol 3-phosphate through a CDP-diacylglycerol-glycerol-3-phosphate 3-phosphatidyltransferase resulting in the release of cytidine monophosphate and phosphatidylglycerophosphate (PGP). PGP reacts with phosphatidylglycerophosphatase GEP4 resulting in the release of phosphatidylglycerol (PG). PG reacts with a CDP-DG through a cardiolipin synthase resulting in the release of CL and cytidine monophosphate. Cardiolipin remodelling begins with the removal of an acyl chain to form 1-monolysocardiolipin (1-MLCL) via the lipase Cld1p. This is followed by the enzyme Taz1p transferring an acyl chain from a phospholipid (e.g. phosphatidylcholine) to reform cardiolipin.

## Steps
1. Hydrogen Ion + Glycerone phosphate + NADPH => NADP + Glycerol 3-phosphate
2. (2E)-Hexadecenoyl-CoA + Glycerol 3-phosphate => Coenzyme A + 1-palmitoylglycerol 3-phosphate; catalyst: Glycerol-3-phosphate O-acyltransferase (GPT2, SCT1)
3. Palmityl-CoA + 1-palmitoylglycerol 3-phosphate => Coenzyme A + PA(10:0/14:0); catalyst: oleoyl-CoA: lysophosphatidate acyltransferase (LOA1, ALE1, TGL4, SLC1, TGL5)
4. Transport: PA(10:0/14:0) [Mitochondrial Outer Membrane] => PA(10:0/14:0) [Inner Membrane]; transporter: Ups1/Mdm35p heterodimer (UPS1, MDM35)
5. Transport: PA(10:0/14:0) [Endoplasmic Reticulum] => PA(10:0/14:0) [Mitochondrial Outer Membrane]; transporter: ERMES COMPLEX (MMM1, MDM12, MDM10, MDM34)
6. PA(10:0/14:0) + Cytidine triphosphate + Hydrogen Ion => CDP-DG(10:0/14:0) + Pyrophosphate; catalyst: Phosphatidate cytidylyltransferase (CDS1, TAM41); EC 2.7.7.41
7. CDP-DG(10:0/14:0) + Glycerol 3-phosphate => Cytidine monophosphate + PGP(16:0/16:0) + Hydrogen Ion; catalyst: CDP-diacylglycerol--glycerol-3-phosphate 3-phosphatidyltransferase (PGS1); EC 2.7.8.5
8. Water + PGP(16:0/16:0) => PG(16:0/16:0) + Phosphate; catalyst: Phosphatidylglycerophosphatase GEP4, mitochondrial (GEP4); EC 3.1.3.27
9. PG(16:0/16:0) + CDP-DG(20:1(11Z)/22:1(9Z)) => Cytidine monophosphate + Hydrogen Ion + CL(10:0/14:0/20:1(11Z)/22:1(9Z)); catalyst: Cardiolipin synthase (CMP-forming) (CRD1); EC 2.7.8.41
10. CL(10:0/14:0/20:1(11Z)/22:1(9Z)) => CL(10:0/14:0/20:1(11Z)/22:1(9Z)) (the change is not specified)
11. CL(10:0/14:0/20:1(11Z)/22:1(9Z)) => 1-MLCL(0:0/16:0/16:0/16:0); catalyst: lipase Cldp1 (CENPK1137D_3078)
12. 1-MLCL(0:0/16:0/16:0/16:0) => 2-MLCL(10:0/14:0/20:1(11Z)/0:0)
13. 2-MLCL(10:0/14:0/20:1(11Z)/0:0) => 2-MLCL(10:0/14:0/20:1(11Z)/0:0) (the change is not specified)
14. 2-MLCL(10:0/14:0/20:1(11Z)/0:0) => CL(10:0/14:0/20:1(11Z)/22:1(9Z)); catalyst: transacylase Taz1p (CENPK1137D_1833)

## Proteins
Glycerol-3-phosphate O-acyltransferase 2 (GPT2, P36148); Glycerol-3-phosphate O-acyltransferase 1 (SCT1, P32784); acyl-CoA:lyso-phospholipid acyltransferase (ALE1, Q08548); Probable 1-acyl-sn-glycerol-3-phosphate acyltransferase (SLC1, P33333); Lipase 4 (TGL4, P36165); Lysophosphatidic acid:oleoyl-CoA acyltransferase 1 (LOA1, Q06508); Lipase 5 (TGL5, Q12043); CDP-diacylglycerol--glycerol-3-phosphate 3-phosphatidyltransferase (PGS1, P25578); Phosphatidate cytidylyltransferase, mitochondrial (TAM41, P53230); Phosphatidylglycerophosphatase GEP4, mitochondrial (GEP4, P38812); Protein UPS1, mitochondrial (UPS1, Q05776); Mitochondrial distribution and morphology protein 34 (MDM34, P53083); Phosphatidate cytidylyltransferase (CDS1, P38221); Mitochondrial distribution and morphology protein 35 (MDM35, O60200); Maintenance of mitochondrial morphology protein 1 (MMM1, P41800); Mitochondrial distribution and morphology protein 10 (MDM10, P18409); Mitochondrial distribution and morphology protein 12 (MDM12, Q92328); Cardiolipin synthase (CMP-forming) (CRD1, Q07560); lipase Cldp1 (CENPK1137D_3078, N1P9W4); transacylase Taz1p (CENPK1137D_1833, N1NWI7)

## Metabolites
(2E)-Hexadecenoyl-CoA; 1-MLCL(0:0/16:0/16:0/16:0); 1-palmitoylglycerol 3-phosphate; 2-MLCL(10:0/14:0/20:1(11Z)/0:0); CDP-DG(10:0/14:0); CDP-DG(20:1(11Z)/22:1(9Z)); CL(10:0/14:0/20:1(11Z)/22:1(9Z)); Coenzyme A; Cytidine monophosphate; Cytidine triphosphate; Glycerol 3-phosphate; Glycerone phosphate; Hydrogen Ion; NADP; NADPH; PA(10:0/14:0); PG(16:0/16:0); PGP(16:0/16:0); Palmityl-CoA; Phosphate; Pyrophosphate; Water

## References
PMID 8196651, PMID 7961476, PMID 15210723, PMID 7476212, PMID 8789261, PMID 9169874, PMID 11544256, PMID 8196765, PMID 24374639, PMID 7608137, PMID 1332308, PMID 8972579, PMID 8203164

Pathway: Cardiolipin Biosynthesis CL(10:0/14:0/20:1(11Z)/22:1(9Z)) (SMP0003407, PW004205)